Path2Models BMID000000140569: Chlorocyclohexane and chlorobenzene degradation
Organism: Synechococcus sp. (strain CC9605)
6 reactions and 2 genes.
The model assigns no subsystems; reactions are grouped by the KEGG pathway of their KEGG reaction, so a group may be only a fragment of its pathway. Arrows are two-way because the pipeline did not curate directions.

1. 4-carboxymethylenebut-2-en-4-olide lactonohydrolase (MNXR60298_i), EC 3.1.1.45
   H2O + trans-dienelactone <=> H(+) + maleylacetate  (intracellular)
   Genes: Syncc9605_0084 or MetaCyc_GJ7R_86_MONOMER

2. 4-Carboxymethylenebut-2-en-4-olide lactonohydrolase (MNXR10798_i), EC 3.1.1.45
   H2O + 4-carboxylatomethylenebut-2-en-4-olide <=> H(+) + maleylacetate  (intracellular)
   Genes: Syncc9605_0084 or MetaCyc_GJ7R_86_MONOMER

3. 4-carboxymethylenebut-2-en-4-olide lactonohydrolase (MNXR60296_i), EC 3.1.1.45
   H2O + 2,5-dichloro-trans-dienelactone <=> H(+) + 2,5-dichloro-4-oxohex-2-enedioate(2-)  (intracellular)
   Genes: Syncc9605_0084

4. R05511 (MNXR16163_i), EC 3.1.1.45
   H2O + cis-2-chloro-4-carboxylatomethylenebut-2-en-1,4-olide <=> H(+) + 2-chloromaleylacetate  (intracellular)
   Genes: Syncc9605_0084

5. Protoanemonin lactonohydrolase (MNXR41907_i), EC 3.1.1.45
   H2O + protoanemonin <=> H(+) + cis-Acetylacrylate  (intracellular)
   Genes: Syncc9605_0084

6. 2,3,5-trichlorodienelactone lactonohydrolase (MNXR61046_i), EC 3.1.1.45
   H2O + 2,3,5-Trichlorodienelactone <=> H(+) + 2,3,5-trichloromaleylacetic acid  (intracellular)
   Genes: Syncc9605_0084

Genes: Syncc9605_0084, MetaCyc_GJ7R_86_MONOMER